Cardiolipin Biosynthesis CL(11:0/12:0/14:0/25:0) (PW184741)

Organism: Homo sapiens
Category: Metabolic

Summary:
Cardiolipin (CL) is an important component of the inner mitochondrial membrane where it constitutes about 20% of the total lipid composition. It is essential for the optimal function of numerous enzymes that are involved in mitochondrial energy metabolism (Wikipedia). Cardiolipin biosynthesis occurs mainly in the mitochondria, but there also exists an alternative synthesis route for CDP-diacylglycerol that takes place in the endoplasmic reticulum. This second route may supplement this pathway. All membrane-localized enzymes are coloured dark green in the image. First, dihydroxyacetone phosphate (or glycerone phosphate) from glycolysis is used by the cytosolic enzyme glycerol-3-phosphate dehydrogenase [NAD(+)] to synthesize sn-glycerol 3-phosphate. Second, the mitochondrial outer membrane enzyme glycerol-3-phosphate acyltransferase esterifies an acyl-group to the sn-1 position of sn-glycerol 3-phosphate to form 1-acyl-sn-glycerol 3-phosphate (lysophosphatidic acid or LPA). Third, the enzyme 1-acyl-sn-glycerol-3-phosphate acyltransferase converts LPA into phosphatidic acid (PA or 1,2-diacyl-sn-glycerol 3-phosphate) by esterifying an acyl-group to the sn-2 position of the glycerol backbone. PA is then transferred to the inner mitochondrial membrane to continue cardiolipin synthesis. Fourth, magnesium-dependent phosphatidate cytidylyltransferase catalyzes the conversion of PA into CDP-diacylglycerol. Fifth, CDP-diacylglycerol--glycerol-3-phosphate 3-phosphatidyltransferase synthesizes phosphatidylglycerophosphate (PGP). Sixth, phosphatidylglycerophosphatase and protein-tyrosine phosphatase dephosphorylates PGP to form phosphatidylglycerol (PG). Last, cardiolipin synthase catalyzes the synthesis of cardiolipin by transferring a phosphatidyl group from a second CDP-diacylglycerol to PG. It requires a divalent metal cation cofactor.

Proteins:
Glycerol-3-phosphate dehydrogenase [NAD(+)], cytoplasmic (GPD1, P21695); 1-Acyl-sn-glycerol-3-phosphate acyltransferase epsilon (AGPAT5, Q9NUQ2); Phosphatidate cytidylyltransferase 2 (CDS2, O95674); CDP-diacylglycerol--glycerol-3-phosphate 3-phosphatidyltransferase, mitochondrial (PGS1, Q32NB8); Phosphatidylglycerophosphatase and protein-tyrosine phosphatase 1 (PTPMT1, Q8WUK0); Cardiolipin synthase (CRLS1, Q9UJA2); Glycerol-3-phosphate acyltransferase

Genes in the diagram:
GPAM

Metabolites:
Coenzyme A; Cytidine monophosphate; Cytidine triphosphate; Dihydroxyacetone phosphate; Glycerol 3-phosphate; Hydrogen Ion; Lauroyl-CoA; NAD; NADH; PG(16:0/16:0); Phosphate; Pyrophosphate; Undecanoyl-CoA; Water

Reactions among these elements:
1. Dihydroxyacetone phosphate + NADH => Glycerol 3-phosphate + NAD; catalysed by Glycerol-3-phosphate dehydrogenase [NAD(+)], cytoplasmic (GPD1)

References:
PMID 16678169, PMID 21173190, PMID 22409430, PMID 16460752